Model Exported from COBRA Toolbox (emilpaulitz/PCM): Vitamin B6 metabolism
Organism: an organism or community that the file does not name
9 reactions and 3 genes.

1. pyridoxamine-5'-phosphate:oxygen oxidoreductase (deaminating), EC 1.4.3.5
   H2O, water + O2, oxygen + H+, proton + Pyridoxamine phosphate => Ammonia + Hydrogen peroxide + Pyridoxal phosphate  (chloroplast)
   Genes: At5g49970
   Note: Imported from aragem model, gpr from Uniprot

2. pyridoxal-5'-phosphate phosphohydrolase, EC 3.1.3.74
   H2O, water + Pyridoxal phosphate <=> Orthophosphate + 2 H+, proton + Pyridoxal  (chloroplast)
   Genes: At2g33255

3. pyridoxine:NADP+ 4-oxidoreductase, EC 1.1.1.65
   NADP+ + Pyridoxine <=> NADPH + H+, proton + Pyridoxal  (chloroplast)
   Genes: At5g53580
   Note: Imported from aragem model, gpr from Uniprot

4. ATP:pyridoxal 5'-phosphotransferase, EC 2.7.1.35
   Adenosine 5-triphosphate + H+, proton + Pyridoxal => Adenosine 5-diphosphate + Pyridoxal phosphate  (chloroplast)
   Note: Imported from aragem model, gpr from Uniprot

5. ATP:pyridoxine 5'-phosphotransferase, EC 2.7.1.35
   Adenosine 5-triphosphate + H+, proton + Pyridoxine => Adenosine 5-diphosphate + Pyridoxine phosphate  (chloroplast)
   Note: Imported from aragem model, gpr from Uniprot

6. pyridoxine 5'-phosphate:oxygen oxidoreductase, EC 1.4.3.5
   O2, oxygen + Pyridoxine phosphate => Hydrogen peroxide + Pyridoxal phosphate  (chloroplast)
   Genes: At5g49970
   Note: Imported from aragem model, gpr from Uniprot

7. pyridoxine-5'-phosphate phosphohydrolase, EC 3.1.3.74
   H2O, water + Pyridoxine phosphate => Orthophosphate + 2 H+, proton + Pyridoxine  (chloroplast)
   Note: Imported from aragem model, gpr from Uniprot

8. ATP:pyridoxal 5'-phosphotransferase, EC 2.7.1.35
   Adenosine 5-triphosphate + H+, proton + Pyridoxamine => Adenosine 5-diphosphate + Pyridoxamine phosphate  (chloroplast)
   Note: Imported from aragem model, gpr from Uniprot

9. pyridoxamine:oxygen oxidoreductase (deaminating), EC 1.4.3.5
   H2O, water + O2, oxygen + H+, proton + Pyridoxamine <=> Ammonia + Hydrogen peroxide + Pyridoxal  (chloroplast)
   Genes: At5g49970